Blochmannia_floridanus_SEED_model (yw595/SEED): De Novo Purine Biosynthesis
Organism: Candidatus Blochmanniella floridana
4 reactions and 3 genes.

reaction | equation | compartment | EC | gene rule | PMID
IMP 1,2-hydrolase (decyclizing) | H2O + IMP <-> FAICAR | cytosol | 2.1.2.3, 3.5.4.10 | peg.521 | -
10-Formyltetrahydrofolate:5'-phosphoribosyl-5-amino-4- | 10-Formyltetrahydrofolate + AICAR <-> Tetrahydrofolate + FAICAR | cytosol | 2.1.2.3 | peg.521 | -
1-(5'-Phosphoribosyl)-5-amino-4-(N-succinocarboxamide)-imidazole | SAICAR <-> Fumarate + AICAR | cytosol | 4.3.2.2 | peg.373 | -
ATP:D-ribose-5-phosphate pyrophosphotransferase | ATP + ribose-5-phosphate <-> AMP + PRPP | cytosol | 2.7.6.1 | peg.327 | -

Genes: peg.521, peg.373, peg.327